HS (PaulineGHG/aucomana): fructoselysine and psicoselysine degradation
Organism: an organism or community that the file does not name
3 reactions and 3 genes.

1. fructoselysine 3-epimerase (RXN0-4841)
   N6-(D-fructosyl)-L-lysine ⇌ N6-(D-psicosyl)-L-lysine  (cytosol)
   Genes: EcHS_A3568

2. rxn11510 (RXN0-962)
   N6-(D-fructosyl)-L-lysine + ATP → ADP + N6-(6-phospho-D-fructosyl)-L-lysine + H+  (cytosol)
   Genes: EcHS_A3569

3. R08125 (RXN0-963)
   H2O + N6-(6-phospho-D-fructosyl)-L-lysine → L-lysine + β-D-glucose 6-phosphate  (cytosol)
   Genes: EcHS_A3567